# Metabolic pathways - Superficieibacter sp. HKU1 (part 2 of 9)
KEGG pathway supe01100
Organism: Superficieibacter sp. HKU1 (Prokaryotes > Bacteria > Enterobacteria > Superficieibacter)
Genes are placed on KEGG's reference pathway by orthology. The organism may not use every step.

Pentose phosphate pathway (Pentose phosphate cycle) (module M00004, complete in this genome)
6) D-Ribose 5-phosphate + D-Xylulose 5-phosphate <=> Sedoheptulose 7-phosphate + D-Glyceraldehyde 3-phosphate. Sedoheptulose 7-phosphate + D-Glyceraldehyde 3-phosphate <=> D-Ribose 5-phosphate + D-Xylulose 5-phosphate (R01641, EC 2.2.1.1). Catalysed by transketolase: P0H77_06955, P0H77_06960, P0H77_14920, P0H77_14925, tkt (P0H77_15460), tkt (P0H77_17940).
7) Sedoheptulose 7-phosphate + D-Glyceraldehyde 3-phosphate <=> D-Erythrose 4-phosphate + D-Fructose 6-phosphate (R08575, EC 2.2.1.2). Catalysed by transaldolase: tal (P0H77_04125), tal (P0H77_15455).
8) D-Erythrose 4-phosphate + D-Xylulose 5-phosphate <=> D-Fructose 6-phosphate + D-Glyceraldehyde 3-phosphate. D-Fructose 6-phosphate + D-Glyceraldehyde 3-phosphate <=> D-Erythrose 4-phosphate + D-Xylulose 5-phosphate (R01067, EC 2.2.1.1). Catalysed by transketolase: P0H77_06955, P0H77_06960, P0H77_14920, P0H77_14925, tkt.
9) D-Fructose 6-phosphate <=> alpha-D-Glucose 6-phosphate. alpha-D-Glucose 6-phosphate <=> D-Fructose 6-phosphate (R13199, EC 5.3.1.9). Catalysed by glucose-6-phosphate isomerase: pgi (P0H77_21285); glucose-6-phosphate isomerase, archaeal: P0H77_04300, P0H77_04305.
10) alpha-D-Glucose 6-phosphate <=> beta-D-Glucose 6-phosphate (R02739, EC 5.1.3.15, 5.3.1.9). Catalysed by glucose-6-phosphate 1-epimerase: P0H77_09765; glucose-6-phosphate isomerase: pgi; glucose-6-phosphate isomerase, archaeal: P0H77_04300, P0H77_04305.

Valine/isoleucine biosynthesis, pyruvate => valine / 2-oxobutanoate => isoleucine (module M00019, complete in this genome)
1) Pyruvate <=> (S)-2-Acetolactate. (S)-2-Acetolactate + CO2 <=> 2 Pyruvate (R00226, EC 2.2.1.6). Catalysed by acetolactate synthase I/II/III large subunit: ilvB (P0H77_00155), ilvI (P0H77_04535), ilvG (P0H77_22110); acetolactate synthase I/III small subunit: ilvN (P0H77_00160), ilvN (P0H77_04540); acetolactate synthase II small subunit: ilvM (P0H77_22105).
2) (S)-2-Acetolactate <=> 3-Hydroxy-3-methyl-2-oxobutanoic acid (R05071, EC 1.1.1.86). Catalysed by ketol-acid reductoisomerase: ilvC (P0H77_22070).
3) 3-Hydroxy-3-methyl-2-oxobutanoic acid => (R)-2,3-Dihydroxy-3-methylbutanoate. (R)-2,3-Dihydroxy-3-methylbutanoate + NADP+ <=> 3-Hydroxy-3-methyl-2-oxobutanoic acid + NADPH + H+ (R04440, EC 1.1.1.86). Catalysed by ketol-acid reductoisomerase: ilvC.
  Alternative to steps 2-3: (S)-2-Acetolactate => (R)-2,3-Dihydroxy-3-methylbutanoate. (R)-2,3-Dihydroxy-3-methylbutanoate + NADP+ <=> (S)-2-Acetolactate + NADPH + H+ (R04439, EC 1.1.1.86). Catalysed by ketol-acid reductoisomerase: ilvC.
4) (R)-2,3-Dihydroxy-3-methylbutanoate <=> 3-Methyl-2-oxobutanoic acid. (R)-2,3-Dihydroxy-3-methylbutanoate <=> 3-Methyl-2-oxobutanoic acid + H2O (R04441, EC 4.2.1.9). Catalysed by dihydroxy-acid dehydratase: ilvD (P0H77_22095).
5) 3-Methyl-2-oxobutanoic acid <=> L-Valine. L-Valine + 2-Oxoglutarate <=> 3-Methyl-2-oxobutanoic acid + L-Glutamate (R01214, EC 2.6.1.42). Catalysed by branched-chain amino acid aminotransferase: P0H77_22100.
6) New starting compound: 2-Oxobutanoate <=> (S)-2-Aceto-2-hydroxybutanoate. Pyruvate + 2-Oxobutanoate <=> (S)-2-Aceto-2-hydroxybutanoate + CO2 (R08648, EC 2.2.1.6). Catalysed by acetolactate synthase I/II/III large subunit: ilvB, ilvI, ilvG; acetolactate synthase I/III small subunit: ilvN; acetolactate synthase II small subunit: ilvM.
7) (S)-2-Aceto-2-hydroxybutanoate <=> (R)-3-Hydroxy-3-methyl-2-oxopentanoate (R05069, EC 1.1.1.86). Catalysed by ketol-acid reductoisomerase: ilvC.
8) (R)-3-Hydroxy-3-methyl-2-oxopentanoate => (R)-2,3-Dihydroxy-3-methylpentanoate. (R)-2,3-Dihydroxy-3-methylpentanoate + NADP+ <=> (R)-3-Hydroxy-3-methyl-2-oxopentanoate + NADPH + H+ (R05068, EC 1.1.1.86). Catalysed by ketol-acid reductoisomerase: ilvC.
9) (R)-2,3-Dihydroxy-3-methylpentanoate <=> (S)-3-Methyl-2-oxopentanoic acid. (R)-2,3-Dihydroxy-3-methylpentanoate <=> (S)-3-Methyl-2-oxopentanoic acid + H2O (R05070, EC 4.2.1.9). Catalysed by dihydroxy-acid dehydratase: ilvD.
10) (S)-3-Methyl-2-oxopentanoic acid <=> L-Isoleucine. L-Isoleucine + 2-Oxoglutarate <=> (S)-3-Methyl-2-oxopentanoic acid + L-Glutamate (R02199, EC 2.6.1.42). Catalysed by branched-chain amino acid aminotransferase: P0H77_22100.

Methionine salvage pathway (module M00034, complete in this genome)
1) L-Methionine <=> S-Adenosyl-L-methionine. Orthophosphate + Diphosphate + S-Adenosyl-L-methionine <=> ATP + L-Methionine + H2O (R00177, EC 2.5.1.6). Catalysed by S-adenosylmethionine synthetase: metK (P0H77_17625), metK (P0H77_17965).
2) S-Adenosyl-L-methionine <=> S-Adenosylmethioninamine. S-Adenosyl-L-methionine + H+ <=> S-Adenosylmethioninamine + CO2 (R00178, EC 4.1.1.50). Catalysed by S-adenosylmethionine decarboxylase: speD (P0H77_04790).
3) S-Adenosylmethioninamine <=> 5'-Methylthioadenosine. S-Adenosylmethioninamine + Putrescine <=> 5'-Methylthioadenosine + Spermidine (R01920, EC 2.5.1.16). Catalysed by spermidine synthase: speE (P0H77_04795).
4) 5'-Methylthioadenosine <=> 5-Methylthio-D-ribose. 5'-Methylthioadenosine + H2O <=> Adenine + 5-Methylthio-D-ribose (R01401, EC 3.2.2.9). Catalysed by adenosylhomocysteine nucleosidase: mtnN (P0H77_05000).
5) 5-Methylthio-D-ribose <=> S-Methyl-5-thio-D-ribose 1-phosphate. ATP + 5-Methylthio-D-ribose <=> ADP + S-Methyl-5-thio-D-ribose 1-phosphate (R04143, EC 2.7.1.100). Catalysed by 5-methylthioribose kinase: mtnK (P0H77_07140).
  Alternative to steps 4-5: 5'-Methylthioadenosine <=> S-Methyl-5-thio-D-ribose 1-phosphate. 5'-Methylthioadenosine + Orthophosphate <=> Adenine + S-Methyl-5-thio-D-ribose 1-phosphate (R01402, EC 2.4.2.28). Catalysed by purine-nucleoside/S-methyl-5'-thioadenosine phosphorylase / adenosine deaminase: yfiH (P0H77_16150).
6) S-Methyl-5-thio-D-ribose 1-phosphate <=> S-Methyl-5-thio-D-ribulose 1-phosphate (R04420, EC 5.3.1.23). Catalysed by methylthioribose-1-phosphate isomerase: mtnA (P0H77_07145).
7) S-Methyl-5-thio-D-ribulose 1-phosphate <=> 2,3-Diketo-5-methylthiopentyl-1-phosphate. S-Methyl-5-thio-D-ribulose 1-phosphate <=> 2,3-Diketo-5-methylthiopentyl-1-phosphate + H2O (R07392, EC 4.2.1.109). Catalysed by methylthioribulose-1-phosphate dehydratase: P0H77_19305.
8) 2,3-Diketo-5-methylthiopentyl-1-phosphate <=> 2-Hydroxy-3-keto-5-methylthiopentenyl-1-phosphate. Reaction R07393. No gene is listed for this step.
9) 2-Hydroxy-3-keto-5-methylthiopentenyl-1-phosphate <=> 1,2-Dihydroxy-5-(methylthio)pent-1-en-3-one. Reaction R07394. No gene is listed for this step.
  Alternative to steps 8-9: 2,3-Diketo-5-methylthiopentyl-1-phosphate <=> 1,2-Dihydroxy-5-(methylthio)pent-1-en-3-one. 2,3-Diketo-5-methylthiopentyl-1-phosphate + H2O <=> 1,2-Dihydroxy-5-(methylthio)pent-1-en-3-one + Orthophosphate (R07395, EC 3.1.3.77). Catalysed by enolase-phosphatase E1: mtnC (P0H77_19295).
10) 1,2-Dihydroxy-5-(methylthio)pent-1-en-3-one <=> 4-Methylthio-2-oxobutanoic acid. 1,2-Dihydroxy-5-(methylthio)pent-1-en-3-one + Oxygen <=> 4-Methylthio-2-oxobutanoic acid + Formate (R07364, EC 1.13.11.54). Catalysed by 1,2-dihydroxy-3-keto-5-methylthiopentene dioxygenase: P0H77_19300.
11) 4-Methylthio-2-oxobutanoic acid <=> L-Methionine. 4-Methylthio-2-oxobutanoic acid + L-Glutamate <=> L-Methionine + 2-Oxoglutarate (R07396, EC 2.6.1.57). Catalysed by aromatic-amino-acid transaminase: tyrB (P0H77_21110).

Heme biosynthesis, plants and bacteria, glutamate => heme (module M00121, complete in this genome)
1) L-Glutamate <=> L-Glutamyl-tRNA(Glu). tRNA(Glu) + L-Glutamate + ATP <=> L-Glutamyl-tRNA(Glu) + Diphosphate + AMP (R05578, EC 6.1.1.17). Catalysed by glutamyl-tRNA synthetase: gltX (P0H77_15300).
2) L-Glutamyl-tRNA(Glu) <=> (S)-4-Amino-5-oxopentanoate. L-Glutamyl-tRNA(Glu) + NADPH + H+ <=> (S)-4-Amino-5-oxopentanoate + tRNA(Glu) + NADP+ (R04109, EC 1.2.1.70). Catalysed by glutamyl-tRNA reductase: hemA (P0H77_12295).
3) (S)-4-Amino-5-oxopentanoate <=> 5-Aminolevulinate. 5-Aminolevulinate <=> (S)-4-Amino-5-oxopentanoate (R02272, EC 5.4.3.8). Catalysed by glutamate-1-semialdehyde 2,1-aminomutase: hemL (P0H77_04975).
4) 5-Aminolevulinate <=> Porphobilinogen. 2 5-Aminolevulinate <=> Porphobilinogen + 2 H2O (R00036, EC 4.2.1.24). Catalysed by porphobilinogen synthase: hemB (P0H77_05725).
5) Porphobilinogen <=> Hydroxymethylbilane. 4 Porphobilinogen + H2O <=> Hydroxymethylbilane + 4 Ammonia (R00084, EC 2.5.1.61). Catalysed by hydroxymethylbilane synthase: hemC (P0H77_21885).
6) Hydroxymethylbilane <=> Uroporphyrinogen III. Hydroxymethylbilane <=> Uroporphyrinogen III + H2O (R03165, EC 4.2.1.75). Catalysed by uroporphyrinogen-III synthase: hemD (P0H77_21890).
7) Uroporphyrinogen III <=> Coproporphyrinogen III. Uroporphyrinogen III <=> Coproporphyrinogen III + 4 CO2 (R03197, EC 4.1.1.37). Catalysed by uroporphyrinogen decarboxylase: hemE (P0H77_21485).
8) Coproporphyrinogen III <=> Protoporphyrinogen IX. Coproporphyrinogen III + Oxygen <=> Protoporphyrinogen IX + 2 CO2 + 2 H2O (R03220, EC 1.3.3.3). Catalysed by coproporphyrinogen III oxidase: hemF (P0H77_15445). Alternatively: Coproporphyrinogen III + 2 S-Adenosyl-L-methionine <=> Protoporphyrinogen IX + 2 CO2 + 2 L-Methionine + 2 5'-Deoxyadenosine (R06895, EC 1.3.98.3). Catalysed by oxygen-independent coproporphyrinogen III oxidase: hemN (P0H77_22860).
9) Protoporphyrinogen IX <=> Protoporphyrin. Protoporphyrinogen IX + 3 Quinone <=> Protoporphyrin + 3 Hydroquinone (R09489, EC 1.3.5.3). Catalysed by menaquinone-dependent protoporphyrinogen oxidase: hemG (P0H77_21660).
10) Protoporphyrin <=> Heme. Protoporphyrin + Fe2+ <=> Heme + 2 H+ (R00310, EC 4.98.1.1). Catalysed by protoporphyrin/coproporphyrin ferrochelatase: hemH (P0H77_06340).

Histidine biosynthesis, PRPP => histidine (module M00026, complete in this genome)
1) 5-Phospho-alpha-D-ribose 1-diphosphate <=> 1-(5-Phospho-D-ribosyl)-ATP. 1-(5-Phospho-D-ribosyl)-ATP + Diphosphate <=> ATP + 5-Phospho-alpha-D-ribose 1-diphosphate (R01071, EC 2.4.2.17). Catalysed by ATP phosphoribosyltransferase: hisG (P0H77_13660).
2) 1-(5-Phospho-D-ribosyl)-ATP <=> Phosphoribosyl-AMP. 1-(5-Phospho-D-ribosyl)-ATP + H2O <=> Phosphoribosyl-AMP + Diphosphate (R04035, EC 3.6.1.31). Catalysed by phosphoribosyl-AMP cyclohydrolase / phosphoribosyl-ATP pyrophosphohydrolase: hisIE (P0H77_13695).
3) Phosphoribosyl-AMP <=> 5-(5-Phospho-D-ribosylaminoformimino)-1-(5-phosphoribosyl)-imidazole-4-carboxamide. Phosphoribosyl-AMP + H2O <=> 5-(5-Phospho-D-ribosylaminoformimino)-1-(5-phosphoribosyl)-imidazole-4-carboxamide (R04037, EC 3.5.4.19). Catalysed by phosphoribosyl-AMP cyclohydrolase / phosphoribosyl-ATP pyrophosphohydrolase: hisIE.
4) 5-(5-Phospho-D-ribosylaminoformimino)-1-(5-phosphoribosyl)-imidazole-4-carboxamide <=> N-(5'-Phospho-D-1'-ribulosylformimino)-5-amino-1-(5''-phospho-D-ribosyl)-4-imidazolecarboxamide (R04640, EC 5.3.1.16). Catalysed by phosphoribosylformimino-5-aminoimidazole carboxamide ribotide isomerase: hisA (P0H77_13685).
5) N-(5'-Phospho-D-1'-ribulosylformimino)-5-amino-1-(5''-phospho-D-ribosyl)-4-imidazolecarboxamide <=> D-erythro-1-(Imidazol-4-yl)glycerol 3-phosphate. N-(5'-Phospho-D-1'-ribulosylformimino)-5-amino-1-(5''-phospho-D-ribosyl)-4-imidazolecarboxamide + L-Glutamine <=> D-erythro-1-(Imidazol-4-yl)glycerol 3-phosphate + 1-(5'-Phosphoribosyl)-5-amino-4-imidazolecarboxamide + L-Glutamate (R04558, EC 4.3.2.10). Catalysed by imidazole glycerol-phosphate synthase subunit HisF: hisF (P0H77_13690); imidazole glycerol-phosphate synthase subunit HisH: hisH (P0H77_13680).
6) D-erythro-1-(Imidazol-4-yl)glycerol 3-phosphate <=> 3-(Imidazol-4-yl)-2-oxopropyl phosphate. D-erythro-1-(Imidazol-4-yl)glycerol 3-phosphate <=> 3-(Imidazol-4-yl)-2-oxopropyl phosphate + H2O (R03457, EC 4.2.1.19). Catalysed by imidazoleglycerol-phosphate dehydratase / histidinol-phosphatase: hisB (P0H77_13675).
7) 3-(Imidazol-4-yl)-2-oxopropyl phosphate <=> L-Histidinol phosphate. L-Histidinol phosphate + 2-Oxoglutarate <=> 3-(Imidazol-4-yl)-2-oxopropyl phosphate + L-Glutamate (R03243, EC 2.6.1.9). Catalysed by histidinol-phosphate aminotransferase: hisC (P0H77_13670).
8) L-Histidinol phosphate <=> L-Histidinol. L-Histidinol phosphate + H2O <=> L-Histidinol + Orthophosphate (R03013, EC 3.1.3.15). Catalysed by imidazoleglycerol-phosphate dehydratase / histidinol-phosphatase: hisB.
9) L-Histidinol <=> L-Histidinal. L-Histidinol + NAD+ <=> L-Histidinal + NADH + H+ (R03012, EC 1.1.1.23). Catalysed by histidinol dehydrogenase: hisD (P0H77_13665).
10) L-Histidinal <=> L-Histidine. L-Histidinal + H2O + NAD+ <=> L-Histidine + NADH + H+ (R01163, EC 1.1.1.23). Catalysed by histidinol dehydrogenase: hisD.

KDO2-lipid A biosynthesis, Raetz pathway, LpxL-LpxM type (module M00060, complete in this genome)
1) UDP-N-acetyl-alpha-D-glucosamine <=> UDP-3-O-(3-hydroxytetradecanoyl)-N-acetylglucosamine. (3R)-3-Hydroxytetradecanoyl-[acyl-carrier protein] + UDP-N-acetyl-alpha-D-glucosamine <=> Acyl-carrier protein + UDP-3-O-(3-hydroxytetradecanoyl)-N-acetylglucosamine (R04567, EC 2.3.1.129). Catalysed by UDP-N-acetylglucosamine acyltransferase: lpxA (P0H77_05110).
2) UDP-3-O-(3-hydroxytetradecanoyl)-N-acetylglucosamine <=> UDP-3-O-(3-hydroxytetradecanoyl)-D-glucosamine. UDP-3-O-(3-hydroxytetradecanoyl)-N-acetylglucosamine + H2O <=> UDP-3-O-(3-hydroxytetradecanoyl)-D-glucosamine + Acetate (R04587, EC 3.5.1.108). Catalysed by UDP-3-O-[3-hydroxymyristoyl] N-acetylglucosamine deacetylase: lpxC (P0H77_04625).
3) UDP-3-O-(3-hydroxytetradecanoyl)-D-glucosamine <=> UDP-2,3-bis(3-hydroxytetradecanoyl)glucosamine. UDP-3-O-(3-hydroxytetradecanoyl)-D-glucosamine + (3R)-3-Hydroxytetradecanoyl-[acyl-carrier protein] <=> UDP-2,3-bis(3-hydroxytetradecanoyl)glucosamine + Acyl-carrier protein (R04550, EC 2.3.1.191). Catalysed by UDP-3-O-[3-hydroxymyristoyl] glucosamine N-acyltransferase: lpxD (P0H77_05100).
4) UDP-2,3-bis(3-hydroxytetradecanoyl)glucosamine <=> Lipid X. UDP-2,3-bis(3-hydroxytetradecanoyl)glucosamine + H2O <=> UMP + Lipid X (R04549, EC 3.6.1.54). Catalysed by UDP-2,3-diacylglucosamine hydrolase: lpxH (P0H77_06525).
5) UDP-2,3-bis(3-hydroxytetradecanoyl)glucosamine + Lipid X <=> Lipid A disaccharide. UDP-2,3-bis(3-hydroxytetradecanoyl)glucosamine + Lipid X <=> UDP + Lipid A disaccharide (R04606, EC 2.4.1.182). Catalysed by lipid-A-disaccharide synthase: lpxB (P0H77_05115).
6) Lipid A disaccharide <=> 2,3,2'3'-Tetrakis(3-hydroxytetradecanoyl)-D-glucosaminyl-1,6-beta-D-glucosamine 1,4'-bisphosphate. ATP + Lipid A disaccharide <=> ADP + 2,3,2'3'-Tetrakis(3-hydroxytetradecanoyl)-D-glucosaminyl-1,6-beta-D-glucosamine 1,4'-bisphosphate (R04657, EC 2.7.1.130). Catalysed by tetraacyldisaccharide 4'-kinase: lpxK (P0H77_08680).
7) 2,3,2'3'-Tetrakis(3-hydroxytetradecanoyl)-D-glucosaminyl-1,6-beta-D-glucosamine 1,4'-bisphosphate <=> 3-Deoxy-D-manno-octulosonyl-lipid IV(A). 2,3,2'3'-Tetrakis(3-hydroxytetradecanoyl)-D-glucosaminyl-1,6-beta-D-glucosamine 1,4'-bisphosphate + CMP-3-deoxy-D-manno-octulosonate <=> 3-Deoxy-D-manno-octulosonyl-lipid IV(A) + CMP (R04658, EC 2.4.99.12). Catalysed by 3-deoxy-D-manno-octulosonic-acid transferase: waaA (P0H77_00875).
8) 3-Deoxy-D-manno-octulosonyl-lipid IV(A) <=> KDO2-lipid IVA. 3-Deoxy-D-manno-octulosonyl-lipid IV(A) + CMP-3-deoxy-D-manno-octulosonate <=> KDO2-lipid IVA + CMP (R05074, EC 2.4.99.13). Catalysed by 3-deoxy-D-manno-octulosonic-acid transferase: waaA.
9) KDO2-lipid IVA <=> Lauroyl-KDO2-lipid IV(A). Dodecanoyl-[acyl-carrier protein] + KDO2-lipid IVA <=> Lauroyl-KDO2-lipid IV(A) + Acyl-carrier protein (R05146, EC 2.3.1.241). Catalysed by Kdo2-lipid IVA lauroyltransferase/acyltransferase: lpxL (P0H77_03815), P0H77_09270, lpxL (P0H77_16415).
10) Lauroyl-KDO2-lipid IV(A) <=> KDO2-lipid A. Tetradecanoyl-[acp] + Lauroyl-KDO2-lipid IV(A) <=> KDO2-lipid A + Acyl-carrier protein (R05075, EC 2.3.1.243). Catalysed by lauroyl-Kdo2-lipid IVA myristoyltransferase: lpxM (P0H77_12880).

Glycolysis (Embden-Meyerhof pathway), glucose => pyruvate (module M00001, complete in this genome)
1) alpha-D-Glucose <=> alpha-D-Glucose 6-phosphate. ATP + alpha-D-Glucose <=> ADP + alpha-D-Glucose 6-phosphate (R01786, EC 2.7.1.2). Catalysed by glucokinase: glk (P0H77_15250).
2) alpha-D-Glucose 6-phosphate <=> D-Fructose 6-phosphate. Reaction R13199 (pgi, P0H77_04300, P0H77_04305), as in step 9 of module M00004.
3) D-Fructose 6-phosphate <=> D-Fructose 1,6-bisphosphate. ATP + D-Fructose 6-phosphate <=> ADP + D-Fructose 1,6-bisphosphate (R00756, EC 2.7.1.11). Catalysed by 6-phosphofructokinase 1: pfkA (P0H77_22360); 6-phosphofructokinase 2: pfkB (P0H77_12020).
4) D-Fructose 1,6-bisphosphate <=> Glycerone phosphate + D-Glyceraldehyde 3-phosphate (R01068, EC 4.1.2.13). Catalysed by fructose-bisphosphate aldolase, class II: P0H77_00560, P0H77_00565, fbaA (P0H77_17890); fructose-bisphosphate aldolase, class I: fbaB (P0H77_14065).
5) Glycerone phosphate <=> D-Glyceraldehyde 3-phosphate. D-Glyceraldehyde 3-phosphate <=> Glycerone phosphate (R01015, EC 5.3.1.1). Catalysed by triosephosphate isomerase (TIM): tpiA (P0H77_00690).
6) D-Glyceraldehyde 3-phosphate <=> 3-Phospho-D-glyceroyl phosphate. D-Glyceraldehyde 3-phosphate + Orthophosphate + NAD+ <=> 3-Phospho-D-glyceroyl phosphate + NADH + H+ (R01061, EC 1.2.1.12). Catalysed by glyceraldehyde 3-phosphate dehydrogenase (phosphorylating): gapA (P0H77_09770), gap (P0H77_12345).
7) 3-Phospho-D-glyceroyl phosphate <=> 3-Phospho-D-glycerate. ATP + 3-Phospho-D-glycerate <=> ADP + 3-Phospho-D-glyceroyl phosphate (R01512, EC 2.7.2.3). Catalysed by phosphoglycerate kinase: pgk (P0H77_17895).
8) 3-Phospho-D-glycerate <=> 2-Phospho-D-glycerate. 2-Phospho-D-glycerate <=> 3-Phospho-D-glycerate (R01518, EC 5.4.2.11, 5.4.2.12). Catalysed by 2,3-bisphosphoglycerate-dependent phosphoglycerate mutase: gpmA (P0H77_07830); 2,3-bisphosphoglycerate-independent phosphoglycerate mutase: gpmM (P0H77_00960); 2,3-bisphosphoglycerate-dependent phosphoglycerate mutase: gpmB (P0H77_04045).
9) 2-Phospho-D-glycerate <=> Phosphoenolpyruvate. 2-Phospho-D-glycerate <=> Phosphoenolpyruvate + H2O (R00658, EC 4.2.1.11). Catalysed by enolase 1/2/3: eno (P0H77_17215).
10) Phosphoenolpyruvate <=> Pyruvate. ATP + Pyruvate <=> ADP + Phosphoenolpyruvate (R00200, EC 2.7.1.40). Catalysed by pyruvate kinase: pykF (P0H77_11850), pyk (P0H77_12875).

Lysine biosynthesis, succinyl-DAP pathway, aspartate => lysine (module M00016, complete in this genome)
1) L-Aspartate <=> 4-Phospho-L-aspartate. ATP + L-Aspartate <=> ADP + 4-Phospho-L-aspartate (R00480, EC 2.7.2.4). Catalysed by aspartate kinase: lysC (P0H77_21290); bifunctional aspartokinase / homoserine dehydrogenase 1: thrA (P0H77_04095); bifunctional aspartokinase / homoserine dehydrogenase 2: metL (P0H77_22290).
2) 4-Phospho-L-aspartate <=> L-Aspartate 4-semialdehyde. L-Aspartate 4-semialdehyde + Orthophosphate + NADP+ <=> 4-Phospho-L-aspartate + NADPH + H+ (R02291, EC 1.2.1.11). Catalysed by aspartate-semialdehyde dehydrogenase: asd (P0H77_01845).
3) L-Aspartate 4-semialdehyde <=> (2S,4S)-4-Hydroxy-2,3,4,5-tetrahydrodipicolinate. L-Aspartate 4-semialdehyde + Pyruvate <=> (2S,4S)-4-Hydroxy-2,3,4,5-tetrahydrodipicolinate + H2O (R10147, EC 4.3.3.7). Catalysed by 4-hydroxy-tetrahydrodipicolinate synthase: dapA (P0H77_15530).
4) (2S,4S)-4-Hydroxy-2,3,4,5-tetrahydrodipicolinate <=> 2,3,4,5-Tetrahydrodipicolinate. 2,3,4,5-Tetrahydrodipicolinate + NAD+ + H2O <=> (2S,4S)-4-Hydroxy-2,3,4,5-tetrahydrodipicolinate + NADH + H+ (R04198, EC 1.17.1.8). Catalysed by 4-hydroxy-tetrahydrodipicolinate reductase: dapB (P0H77_04350). Alternatively: 2,3,4,5-Tetrahydrodipicolinate + NADP+ + H2O <=> (2S,4S)-4-Hydroxy-2,3,4,5-tetrahydrodipicolinate + NADPH + H+ (R04199, EC 1.17.1.8). Catalysed by 4-hydroxy-tetrahydrodipicolinate reductase: dapB.
5) 2,3,4,5-Tetrahydrodipicolinate <=> N-Succinyl-2-L-amino-6-oxoheptanedioate. Succinyl-CoA + 2,3,4,5-Tetrahydrodipicolinate + H2O <=> CoA + N-Succinyl-2-L-amino-6-oxoheptanedioate (R04365, EC 2.3.1.117). Catalysed by 2,3,4,5-tetrahydropyridine-2,6-dicarboxylate N-succinyltransferase: dapD (P0H77_05035).
6) N-Succinyl-2-L-amino-6-oxoheptanedioate <=> N-Succinyl-LL-2,6-diaminoheptanedioate. N-Succinyl-LL-2,6-diaminoheptanedioate + 2-Oxoglutarate <=> N-Succinyl-2-L-amino-6-oxoheptanedioate + L-Glutamate (R04475, EC 2.6.1.17). Catalysed by acetylornithine/N-succinyldiaminopimelate aminotransferase: P0H77_02210.
7) N-Succinyl-LL-2,6-diaminoheptanedioate <=> LL-2,6-Diaminoheptanedioate. N-Succinyl-LL-2,6-diaminoheptanedioate + H2O <=> Succinate + LL-2,6-Diaminoheptanedioate (R02734, EC 3.5.1.18). Catalysed by succinyl-diaminopimelate desuccinylase: dapE (P0H77_15495), P0H77_18855.
8) LL-2,6-Diaminoheptanedioate <=> meso-2,6-Diaminoheptanedioate (R02735, EC 5.1.1.7). Catalysed by diaminopimelate epimerase: dapF (P0H77_21865).
9) meso-2,6-Diaminoheptanedioate <=> L-Lysine. meso-2,6-Diaminoheptanedioate <=> L-Lysine + CO2 (R00451, EC 4.1.1.20). Catalysed by diaminopimelate decarboxylase: lysA (P0H77_17510).

Methionine biosynthesis, aspartate => homoserine => methionine (module M00017, complete in this genome)
1) L-Aspartate <=> 4-Phospho-L-aspartate. Reaction R00480 (lysC, thrA, metL), as in step 1 of module M00016.
2) 4-Phospho-L-aspartate <=> L-Aspartate 4-semialdehyde. Reaction R02291 (asd), as in step 2 of module M00016.
3) L-Aspartate 4-semialdehyde <=> L-Homoserine. L-Homoserine + NAD+ <=> L-Aspartate 4-semialdehyde + NADH + H+ (R01773, EC 1.1.1.3). Catalysed by bifunctional aspartokinase / homoserine dehydrogenase 1: thrA; bifunctional aspartokinase / homoserine dehydrogenase 2: metL. Alternatively: L-Homoserine + NADP+ <=> L-Aspartate 4-semialdehyde + NADPH + H+ (R01775, EC 1.1.1.3). Catalysed by bifunctional aspartokinase / homoserine dehydrogenase 1: thrA; bifunctional aspartokinase / homoserine dehydrogenase 2: metL.
4) L-Homoserine <=> O-Succinyl-L-homoserine. Succinyl-CoA + L-Homoserine <=> CoA + O-Succinyl-L-homoserine (R01777, EC 2.3.1.46). Catalysed by homoserine O-succinyltransferase/O-acetyltransferase: metA (P0H77_21415).
5) O-Succinyl-L-homoserine <=> L-Cystathionine. O-Succinyl-L-homoserine + L-Cysteine <=> L-Cystathionine + Succinate (R03260, EC 2.5.1.48). Catalysed by cystathionine gamma-synthase: metB (P0H77_22295).
6) From the product of step 3: L-Homoserine <=> O-Phospho-L-homoserine. ATP + L-Homoserine <=> ADP + O-Phospho-L-homoserine (R01771, EC 2.7.1.39). Catalysed by homoserine kinase: thrB (P0H77_04100).
7) O-Phospho-L-homoserine <=> L-Cystathionine. Reaction R13363. No gene is listed for this step.
8) L-Cystathionine <=> L-Homocysteine. L-Cystathionine + H2O <=> L-Homocysteine + Ammonia + Pyruvate (R01286, EC 4.4.1.13). Catalysed by cysteine-S-conjugate beta-lyase: metC (P0H77_18925); cysteine-S-conjugate beta-lyase: P0H77_11615, P0H77_22565.
9) L-Homocysteine <=> L-Methionine. 5-Methyltetrahydrofolate + L-Homocysteine <=> Tetrahydrofolate + L-Methionine (R00946, EC 2.1.1.13). Catalysed by 5-methyltetrahydrofolate--homocysteine methyltransferase: metH (P0H77_21380). Alternatively: 5-Methyltetrahydropteroyltri-L-glutamate + L-Homocysteine <=> Tetrahydropteroyltri-L-glutamate + L-Methionine (R04405, EC 2.1.1.14). Catalysed by 5-methyltetrahydropteroyltriglutamate--homocysteine methyltransferase: P0H77_19795, metE (P0H77_21775).

Pimeloyl-ACP biosynthesis, BioC-BioH pathway, malonyl-ACP => pimeloyl-ACP (module M00572, complete in this genome)
1) Malonyl-[acyl-carrier protein] <=> Malonyl-[acp] methyl ester. S-Adenosyl-L-methionine + Malonyl-[acyl-carrier protein] <=> S-Adenosyl-L-homocysteine + Malonyl-[acp] methyl ester (R09543, EC 2.1.1.197). Catalysed by malonyl-CoA O-methyltransferase: bioC (P0H77_07950).
2) Malonyl-[acp] methyl ester <=> 3-Ketoglutaryl-[acp] methyl ester. Malonyl-[acp] methyl ester + Malonyl-[acyl-carrier protein] <=> 3-Ketoglutaryl-[acp] methyl ester + CO2 + Acyl-carrier protein (R10115, EC 2.3.1.179, 2.3.1.41). Catalysed by 3-oxoacyl-[acyl-carrier-protein] synthase I: fabB; 3-oxoacyl-[acyl-carrier-protein] synthase II: fabF.
3) 3-Ketoglutaryl-[acp] methyl ester <=> 3-Hydroxyglutaryl-[acp] methyl ester. 3-Ketoglutaryl-[acp] methyl ester + NADPH + H+ <=> 3-Hydroxyglutaryl-[acp] methyl ester + NADP+ (R10116, EC 1.1.1.100). Catalysed by 3-oxoacyl-[acyl-carrier protein] reductase: fabG, P0H77_19385.
4) 3-Hydroxyglutaryl-[acp] methyl ester <=> Enoylglutaryl-[acp] methyl ester. 3-Hydroxyglutaryl-[acp] methyl ester <=> Enoylglutaryl-[acp] methyl ester + H2O (R10117, EC 4.2.1.59). Catalysed by 3-hydroxyacyl-[acyl-carrier-protein] dehydratase: fabZ.
5) Enoylglutaryl-[acp] methyl ester <=> Glutaryl-[acp] methyl ester. Enoylglutaryl-[acp] methyl ester + NADPH + H+ <=> Glutaryl-[acp] methyl ester + NADP+ (R10118, EC 1.3.1.10). Catalysed by enoyl-[acyl-carrier protein] reductase I: fabI.
6) Glutaryl-[acp] methyl ester <=> 3-Ketopimeloyl-[acp] methyl ester. Glutaryl-[acp] methyl ester + Malonyl-[acyl-carrier protein] <=> 3-Ketopimeloyl-[acp] methyl ester + CO2 + Acyl-carrier protein (R10119, EC 2.3.1.179, 2.3.1.41). Catalysed by 3-oxoacyl-[acyl-carrier-protein] synthase I: fabB; 3-oxoacyl-[acyl-carrier-protein] synthase II: fabF.
7) 3-Ketopimeloyl-[acp] methyl ester <=> 3-Hydroxypimeloyl-[acp] methyl ester. 3-Ketopimeloyl-[acp] methyl ester + NADPH + H+ <=> 3-Hydroxypimeloyl-[acp] methyl ester + NADP+ (R10120, EC 1.1.1.100). Catalysed by 3-oxoacyl-[acyl-carrier protein] reductase: fabG, P0H77_19385.
8) 3-Hydroxypimeloyl-[acp] methyl ester <=> Enoylpimeloyl-[acp] methyl ester. 3-Hydroxypimeloyl-[acp] methyl ester <=> Enoylpimeloyl-[acp] methyl ester + H2O (R10121, EC 4.2.1.59). Catalysed by 3-hydroxyacyl-[acyl-carrier-protein] dehydratase: fabZ.
9) Enoylpimeloyl-[acp] methyl ester <=> Pimeloyl-[acyl-carrier protein] methyl ester. Enoylpimeloyl-[acp] methyl ester + NADPH + H+ <=> Pimeloyl-[acyl-carrier protein] methyl ester + NADP+ (R10122, EC 1.3.1.10). Catalysed by enoyl-[acyl-carrier protein] reductase I: fabI.
10) Pimeloyl-[acyl-carrier protein] methyl ester <=> Pimeloyl-[acyl-carrier protein]. Pimeloyl-[acyl-carrier protein] methyl ester + H2O <=> Pimeloyl-[acyl-carrier protein] + Methanol (R09725, EC 3.1.1.85). Catalysed by pimeloyl-[acyl-carrier protein] methyl ester esterase: bioH (P0H77_01945).

Riboflavin biosynthesis, plants and bacteria, GTP => riboflavin/FMN/FAD (module M00125, complete in this genome)
1) GTP <=> 2,5-Diamino-6-(5-phospho-D-ribosylamino)pyrimidin-4(3H)-one. GTP + 4 H2O <=> Formate + 2,5-Diamino-6-(5-phospho-D-ribosylamino)pyrimidin-4(3H)-one + 2 Orthophosphate (R00425, EC 3.5.4.25). Catalysed by GTP cyclohydrolase II: ribA (P0H77_10115).
2) 2,5-Diamino-6-(5-phospho-D-ribosylamino)pyrimidin-4(3H)-one <=> 5-Amino-6-(5'-phosphoribosylamino)uracil. 2,5-Diamino-6-(5-phospho-D-ribosylamino)pyrimidin-4(3H)-one + H2O <=> 5-Amino-6-(5'-phosphoribosylamino)uracil + Ammonia (R03459, EC 3.5.4.26). Catalysed by diaminohydroxyphosphoribosylaminopyrimidine deaminase / 5-amino-6-(5-phosphoribosylamino)uracil reductase: ribD (P0H77_05950).
3) 5-Amino-6-(5'-phosphoribosylamino)uracil <=> 5-Amino-6-(5'-phospho-D-ribitylamino)uracil. 5-Amino-6-(5'-phospho-D-ribitylamino)uracil + NADP+ <=> 5-Amino-6-(5'-phosphoribosylamino)uracil + NADPH + H+ (R03458, EC 1.1.1.193). Catalysed by diaminohydroxyphosphoribosylaminopyrimidine deaminase / 5-amino-6-(5-phosphoribosylamino)uracil reductase: ribD.
4) 5-Amino-6-(5'-phospho-D-ribitylamino)uracil <=> 5-Amino-6-(1-D-ribitylamino)uracil. 5-Amino-6-(5'-phospho-D-ribitylamino)uracil + H2O <=> 5-Amino-6-(1-D-ribitylamino)uracil + Orthophosphate (R07280, EC 3.1.3.104). Catalysed by FMN hydrolase / 5-amino-6-(5-phospho-D-ribitylamino)uracil phosphatase: P0H77_08335; FMN hydrolase / 5-amino-6-(5-phospho-D-ribitylamino)uracil phosphatase: yigB (P0H77_21850).
5) New starting compound: D-Ribulose 5-phosphate <=> L-3,4-Dihydroxybutan-2-one 4-phosphate. D-Ribulose 5-phosphate <=> L-3,4-Dihydroxybutan-2-one 4-phosphate + Formate (R07281, EC 4.1.99.12). Catalysed by 3,4-dihydroxy 2-butanone 4-phosphate synthase: ribB (P0H77_19150).
6) 5-Amino-6-(1-D-ribitylamino)uracil + L-3,4-Dihydroxybutan-2-one 4-phosphate <=> 6,7-Dimethyl-8-(D-ribityl)lumazine. 5-Amino-6-(1-D-ribitylamino)uracil + L-3,4-Dihydroxybutan-2-one 4-phosphate <=> 6,7-Dimethyl-8-(D-ribityl)lumazine + 2 H2O + Orthophosphate (R04457, EC 2.5.1.78). Catalysed by 6,7-dimethyl-8-ribityllumazine synthase: ribE (P0H77_05955).
7) 6,7-Dimethyl-8-(D-ribityl)lumazine <=> Riboflavin. 2 6,7-Dimethyl-8-(D-ribityl)lumazine <=> Riboflavin + 5-Amino-6-(1-D-ribitylamino)uracil (R00066, EC 2.5.1.9). Catalysed by riboflavin synthase: P0H77_11825.
8) Riboflavin <=> FMN. ATP + Riboflavin <=> ADP + FMN (R00549, EC 2.7.1.26). Catalysed by riboflavin kinase / FMN adenylyltransferase: ribF (P0H77_04270).
9) FMN <=> FAD. ATP + FMN <=> Diphosphate + FAD (R00161, EC 2.7.7.2). Catalysed by riboflavin kinase / FMN adenylyltransferase: ribF.

Ubiquinone biosynthesis, prokaryotes, chorismate (+ polyprenyl-PP) => ubiquinol (module M00117, complete in this genome)
1) Chorismate <=> 4-Hydroxybenzoate. 4-Hydroxybenzoate + Pyruvate <=> Chorismate (R01302, EC 4.1.3.40). Catalysed by chorismate lyase: ubiC (P0H77_21190).
2) 4-Hydroxybenzoate + all-trans-Polyprenyl diphosphate <=> 4-Hydroxy-3-polyprenylbenzoate. all-trans-Polyprenyl diphosphate + 4-Hydroxybenzoate <=> 4-Hydroxy-3-polyprenylbenzoate + Diphosphate (R05000, EC 2.5.1.39). Catalysed by 4-hydroxybenzoate polyprenyltransferase: ubiA (P0H77_21185).
3) 4-Hydroxy-3-polyprenylbenzoate <=> 2-Polyprenylphenol. 2-Polyprenylphenol + CO2 <=> 4-Hydroxy-3-polyprenylbenzoate (R04985, EC 4.1.1.98). Catalysed by 4-hydroxy-3-polyprenylbenzoate decarboxylase: ubiD (P0H77_21710); flavin prenyltransferase: P0H77_15010, P0H77_17725.
4) 2-Polyprenylphenol <=> 2-Polyprenyl-6-hydroxyphenol. 2-Polyprenylphenol + NADPH + H+ + Oxygen <=> 2-Polyprenyl-6-hydroxyphenol + NADP+ + H2O (R08768, EC 1.14.13.240). Catalysed by 2-polyprenylphenol 6-hydroxylase: ubiI (P0H77_17820).
5) 2-Polyprenyl-6-hydroxyphenol <=> 2-Polyprenyl-6-methoxyphenol. 2-Polyprenyl-6-hydroxyphenol + S-Adenosyl-L-methionine <=> 2-Polyprenyl-6-methoxyphenol + S-Adenosyl-L-homocysteine (R08769, EC 2.1.1.222). Catalysed by 2-polyprenyl-6-hydroxyphenyl methylase / 3-demethylubiquinone-9 3-methyltransferase: ubiG (P0H77_14645).
